Pentose phosphate pathway in Campylobacter jejuni subsp. jejuni NCTC 11168 = ATCC 700819
Subsystem of Campylobacter_jejuni_subsp._jejuni_NCTC_11168_SEED_model (yw595/SEED), a genome-scale metabolic model of Campylobacter jejuni subsp. jejuni NCTC 11168 = ATCC 700819. It holds 4 reactions and 3 genes.

reaction | equation | compartment | EC | gene rule | PMID
Sedoheptulose-7-phosphate:D-glyceraldehyde-3-phosphate | Glyceraldehyde3-phosphate + Sedoheptulose7-phosphate <-> D-fructose-6-phosphate + D-Erythrose4-phosphate | cytosol | 2.2.1.2 | peg.252 | -
D-Fructose 6-phosphate:D-glyceraldehyde-3-phosphate glycolaldehyde | D-fructose-6-phosphate + Glyceraldehyde3-phosphate <-> D-Xylulose5-phosphate + D-Erythrose4-phosphate | cytosol | 2.2.1.1 | peg.1551 | -
D-Ribulose-5-phosphate 3-epimerase | D-Ribulose5-phosphate <-> D-Xylulose5-phosphate | cytosol | 5.1.3.1 | peg.416 | -
Sedoheptulose-7-phosphate:D-glyceraldehyde-3-phosphate | Glyceraldehyde3-phosphate + Sedoheptulose7-phosphate <-> ribose-5-phosphate + D-Xylulose5-phosphate | cytosol | 2.2.1.1 | peg.1551 | -

Genes: peg.1551, peg.252, peg.416